Sterol Biosynthesis in an organism or community that the file does not name
Subsystem of SRR9205931.asm1 (Gibbons-Lab/2021_microbiome_course_data), a genome-scale metabolic model of an organism or community that the file does not name. It holds 4 reactions and 1 gene.
The model file names no subsystems; reactions are grouped by the subsystem or pathway that their identifiers have in BiGG, VMH, KEGG or MetaCyc, so a group may be only a fragment of its pathway.

- CoA + R Mevalonate + 2 NADP+ <=> 2 H+ + Hydroxymethylglutaryl CoA + 2 NADPH in the cytosol. Hydroxymethylglutaryl CoA reductase (EC 1.1.1.34), no gene assigned.
- ATP + R Mevalonate => R 5 Phosphomevalonate + ADP + H+ in the cytosol. Mevalonate kinase  atp (EC 2.7.1.36), encoded by k141_56_288.
- R 5 Phosphomevalonate + ATP => R 5 Diphosphomevalonate + ADP in the cytosol. Phosphomevalonate kinase (EC 2.7.4.2), no gene assigned.
- R 5 Diphosphomevalonate + ATP => ADP + CO2 + Isopentenyl diphosphate + Phosphate in the cytosol. Diphosphomevalonate decarboxylase (EC 4.1.1.33), no gene assigned.